One subsystem of output_orthofinder_from_HS (PaulineGHG/aucomana), a genome-scale metabolic model of an organism or community that the file does not name: 3 reactions and 3 genes.

- ATP + AMP <=> 2 ADP in the cytosol. adenylate kinase, encoded by SF0419.
- GTP + L-aspartate + IMP => 2 H+ + adenylo-succinate + phosphate + GDP in the cytosol. adenylosuccinate synthetase, encoded by SF4332.
- adenylo-succinate <=> AMP + fumarate in the cytosol. adenylosuccinate lyase, encoded by SF1150.

Genes: SF0419, SF4332, SF1150

Subsystem: adenosine ribonucleotides de novo biosynthesis